One subsystem of Pseudomonas putida KT2440 merged with RP_model_1_4 (brsynth/rptools), a genome-scale metabolic model of Pseudomonas putida KT2440: 3 reactions and 6 genes.

- D-alanine <-> L-alanine in the cytoplasm. R20F27F8B (EC 5.1.1.1), encoded by Q88CB2_PSEPK.
- NH4(+) + pyruvate <-> L-serine in the cytoplasm. R8B7D9DD0_1 (EC 4.3.1.15, 4.3.1.17, 4.3.1.19), encoded by Q88I57_PSEPK or Q88P66_PSEPK or Q88R37_PSEPK.
- NH4(+) + pyruvate <-> L-serine in the cytoplasm. R8B7D9DD0_2 (EC 4.3.1.15, 4.3.1.17, 4.3.1.19), encoded by Q88CN1_PSEPK or Q88HB4_PSEPK.

Subsystem: seed:Pyruvate Alanine Serine Interconversions/Pyruvate to D Alanine